GCA_900475675.1 (dienerlab/2026_strain_course): purine nucleobases degradation I (anaerobic)
Organism: an organism or community that the file does not name
3 reactions and 2 genes.

1. ATP:acetate phosphotransferase, EC 2.7.2.1
   ATP + Acetate <-> ADP + Acetylphosphate  (cytosol)
   Genes: LS483403_1_93
   KEGG R00315; MetaNetX MNXR95269

2. ATP:propanoate phosphotransferase, EC 2.7.2.15, 2.7.2.1
   ATP + Propionate <-> ADP + Propionyl phosphate  (cytosol)
   Genes: LS483403_1_93
   KEGG R01353; MetaNetX MNXR106946

3. 5,10-Methenyltetrahydrofolate 5-hydrolase(decyclizing), EC 3.5.4.9
   H2O + 5-10-Methenyltetrahydrofolate <-> H+ + 10-Formyltetrahydrofolate  (cytosol)
   Genes: LS483403_1_467
   KEGG R01655; MetaNetX MNXR101748

Genes: LS483403_1_93, LS483403_1_467